SRR9275484.asm1 (Gibbons-Lab/2021_microbiome_course_data): Carbohydrates and related molecules
Organism: an organism or community that the file does not name
10 reactions and 6 genes.
The model file names no subsystems; reactions are grouped by the subsystem or pathway that their identifiers have in BiGG, VMH, KEGG or MetaCyc, so a group may be only a fragment of its pathway.

reaction | equation | compartment | EC | gene rule | PMID
Aldehyde dehydrogenase  propanal  NAD | H2O + NAD+ + Propanal => 2 H+ + NADH + Propionate (n-C3:0) | cytosol | - | k141_45_50 | -
Aldehyde dehydrogenase  aminoacetaldehyde  NAD | Aminoacetaldehyde C2H5NO + H2O + NAD+ => Glycine + 2 H+ + NADH | cytosol | - | k141_45_50 | -
Aldehyde dehydrogenase  methylmalonate semialdehyde  NAD | H2O + S Methylmalonate semialdehyde + NAD+ => 2 H+ + Methylmalonate + NADH | cytosol | - | k141_45_50 | -
Aldehyde dehydrogenase  hexanal  NAD | H2O + Hexanal + NAD+ => 2 H+ + Hexanoate (n-C6:0) + NADH | cytosol | 1.2.1.3, 1.2.1.36, 1.2.1.48, 1.2.1.5 | k141_45_50 | -
Galactarate dehydratase | D Galactarate => 5 Dehydro 4 deoxy D glucarate + H2O | cytosol | 4.2.1.42 | k141_26_100 | -
5 dehydro 4 deoxyglucarate dehydratase | 5 Dehydro 4 deoxy D glucarate + H+ => 2 5 Dioxopentanoate + CO2 + H2O | cytosol | - | - | -
Inositol catabolic reactions  lumped | 2-Inosose + ATP => ADP + Dihydroxyacetone phosphate + 2 H+ + Malonate semialdehyde | cytosol | - | k141_99_55 | -
Alpha N arabinofuranosidase | Alpha L Arabinan + 3 H2O => 3 L-Arabinose | extracellular space | - | k141_19_66 | -
B phosphoglucomutase | Beta D glucose 6 phosphate <=> Beta D Glucose 1 phosphate | cytosol | 5.4.2.6 | k141_19_12 | -
Succinate dehydrogenase | FADH2 [cytosol] + 2 H+ [extracellular space] + Menaquinone 7 [cytosol] => FAD [cytosol] + 2 H+ [cytosol] + Menaquinol 7 [cytosol] | several | - | k141_22_57 | -